Terpenoid backbone biosynthesis in an organism or community that the file does not name
Subsystem of AAA044D11 (celawson87/reverseEcology), a genome-scale metabolic model of an organism or community that the file does not name. It holds 4 reactions and 3 genes.
The model file names no subsystems; reactions are grouped by the subsystem or pathway that their identifiers have in BiGG, VMH, KEGG or MetaCyc, so a group may be only a fragment of its pathway.

1. 2-Phospho-4-(cytidine 5'-diphospho)-2-C-methyl-D-erythritol (rxn03910_c), EC 4.6.1.12
   2-phospho-4--cytidine5-diphospho-2-C-methyl-D-erythritol <-> 2-C-methyl-D-erythritol2-4-cyclodiphosphate + CMP  (cytosol)
   Genes: AAA044D11_CDS_1221

2. Dimethylallyl-diphosphate:isopentenyl-diphosphate (rxn01213_c), EC 2.5.1.1
   DMAPP + Isopentenyldiphosphate -> PPi + Geranyldiphosphate  (cytosol)
   Genes: unknown genes and AAA044D11_CDS_583 and unknown gene

3. Geranyl-diphosphate:isopentenyl-diphosphate geranyltrans-transferase (rxn01466_c), EC 2.5.1.10
   Geranyldiphosphate + Isopentenyldiphosphate -> PPi + Farnesyldiphosphate  (cytosol)
   Genes: AAA044D11_CDS_1362 or unknown genes and AAA044D11_CDS_583 and unknown gene)

4. trans,trans-Farnesyl-diphosphate:isopentenyl-diphosphate (rxn01486_c), EC 2.5.1.29
   Farnesyldiphosphate + Isopentenyldiphosphate -> Geranylgeranyl diphosphate + PPi  (cytosol)
   Genes: AAA044D11_CDS_1362 or AAA044D11_CDS_583